Sulfur metabolism in Arabidopsis thaliana
Subsystem of Arabidopsis_thaliana_SEED_model (jordandowell/MetabolicConstraintCobra), a genome-scale metabolic model of Arabidopsis thaliana. It holds 4 reactions and 4 genes.
The model file names no subsystems; reactions are grouped by the subsystem or pathway that their identifiers have in BiGG, VMH, KEGG or MetaCyc, so a group may be only a fragment of its pathway.

- H2O + O2 + Sulfite -> H2O2 + Sulfate + H+ in the peroxisome_0. Sulfite:oxygen oxidoreductase (EC 1.8.3.1), encoded by SOX.
- 2 GSH + APS -> AMP + H+ + Sulfite + Oxidized glutathione in the cytosol_0. AMP sulfite glutathione disulfide oxidoreductase adenosine 5 phosphosulfate forming (EC 1.8.4.9), encoded by APR1 or APR2 or APR3.
- H2O + O2 + Sulfite -> H2O2 + Sulfate + H+ in the cytosol_0. Sulfite:oxygen oxidoreductase (EC 1.8.3.1), encoded by SOX.
- 2 GSH + APS -> AMP + H+ + Sulfite + Oxidized glutathione in the stroma_0. AMP sulfite glutathione disulfide oxidoreductase adenosine 5 phosphosulfate forming d0 (EC 1.8.4.9), encoded by APR1 or APR2 or APR3.

Genes: SOX, APR1, APR2, APR3